One subsystem of Lactobacillus brevis TMW 1.465 (Tjmoutinho/Lactobacillus), a genome-scale metabolic model of Levilactobacillus brevis: 16 reactions and 24 genes.
The model file names no subsystems; reactions are grouped by the subsystem or pathway that their identifiers have in BiGG, VMH, KEGG or MetaCyc, so a group may be only a fragment of its pathway.

- ATP + D-Ribose <-> ADP + H+ + ribose-5-phosphate in the cytosol. ATP:D-ribose 5-phosphotransferase (EC 2.7.1.15), encoded by 1580__SBML_DOT5SBML_DOT__peg_._1191 or 1580__SBML_DOT5SBML_DOT__peg_._2078.
- ATP + ribose-5-phosphate <-> AMP + H+ + PRPP in the cytosol. ATP:D-ribose-5-phosphate diphosphotransferase (EC 2.7.6.1), encoded by 1580__SBML_DOT5SBML_DOT__peg_._1959 or 1580__SBML_DOT5SBML_DOT__peg_._2088.
- Glyceraldehyde3-phosphate + Sedoheptulose7-phosphate <-> ribose-5-phosphate + D-Xylulose5-phosphate in the cytosol. Sedoheptulose-7-phosphate:D-glyceraldehyde-3-phosphate glycolaldehyde transferase (EC 2.2.1.1), encoded by 1580__SBML_DOT5SBML_DOT__peg_._2077 or 1580__SBML_DOT5SBML_DOT__peg_._2192.
- Ribose 1-phosphate <-> ribose-5-phosphate in the cytosol. D-Ribose 1,5-phosphomutase (EC 5.4.2.2, 5.4.2.7), encoded by (1580__SBML_DOT5SBML_DOT__peg_._398 or 1580__SBML_DOT5SBML_DOT__peg_._947) or (1580__SBML_DOT5SBML_DOT__peg_._2142 or 1580__SBML_DOT5SBML_DOT__peg_._574).
- D-Ribulose5-phosphate <-> D-Xylulose5-phosphate in the cytosol. D-Ribulose-5-phosphate 3-epimerase (EC 5.1.3.1), encoded by 1580__SBML_DOT5SBML_DOT__peg_._181.
- Phosphate + D-Xylulose5-phosphate -> H2O + Glyceraldehyde3-phosphate + Acetylphosphate in the cytosol. D-Xylulose 5-phosphate D-glyceraldehyde-3-phosphate-lyase (adding phosphate; acetyl-phosphate-forming) (EC 4.1.2.22, 4.1.2.9), encoded by 1580__SBML_DOT5SBML_DOT__peg_._1954.
- 2-Keto-3-deoxy-6-phosphogluconate <-> Pyruvate + Glyceraldehyde3-phosphate in the cytosol. 2-dehydro-3-deoxy-D-gluconate-6-phosphate D-glyceraldehyde-3-phosphate-lyase (EC 4.1.2.-, 4.1.2.14), encoded by (1580__SBML_DOT5SBML_DOT__peg_._1652 or 1580__SBML_DOT5SBML_DOT__peg_._1876) and (1580__SBML_DOT5SBML_DOT__peg_._1652 or 1580__SBML_DOT5SBML_DOT__peg_._1876).
- Glyceraldehyde3-phosphate + Sedoheptulose7-phosphate <-> D-fructose-6-phosphate + D-Erythrose4-phosphate in the cytosol. sedoheptulose-7-phosphate:D-glyceraldehyde-3-phosphate glyceronetransferase (EC 2.2.1.2), encoded by 1580__SBML_DOT5SBML_DOT__peg_._1256.
- deoxyribose-5-phosphate <-> Acetaldehyde + Glyceraldehyde3-phosphate in the cytosol. 2-deoxy-D-ribose-5-phosphate acetaldehyde-lyase (D-glyceraldehyde-3-phosphate-forming) (EC 4.1.2.4), encoded by 1580__SBML_DOT5SBML_DOT__peg_._946.
- ATP + 2-keto-3-deoxygluconate <-> ADP + H+ + 2-Keto-3-deoxy-6-phosphogluconate in the cytosol. ATP:2-dehydro-3-deoxy-D-gluconate 6-phosphotransferase (EC 2.7.1.178, 2.7.1.45), encoded by 1580__SBML_DOT5SBML_DOT__peg_._373 or 1580__SBML_DOT5SBML_DOT__peg_._564.
- deoxyribose-1-phosphate <-> deoxyribose-5-phosphate in the cytosol. 2-Deoxy-D-ribose 1-phosphate 1,5-phosphomutase (EC 5.4.2.7), encoded by 1580__SBML_DOT5SBML_DOT__peg_._398 or 1580__SBML_DOT5SBML_DOT__peg_._947.
- ADP + H+ + deoxyribose-5-phosphate <-> ATP + Thyminose in the cytosol. Deoxyribokinase (EC 2.7.1.15), encoded by 1580__SBML_DOT5SBML_DOT__peg_._1191 or 1580__SBML_DOT5SBML_DOT__peg_._2078.
- ATP + GLCN <-> ADP + H+ + 6-Phospho-D-gluconate in the cytosol. ATP:D-Gluconate 6-phosphotransferase (EC 2.7.1.12), encoded by (1580__SBML_DOT5SBML_DOT__peg_._1865 or 1580__SBML_DOT5SBML_DOT__peg_._957) or (1580__SBML_DOT5SBML_DOT__peg_._1865 or 1580__SBML_DOT5SBML_DOT__peg_._957).
- NADP + 6-Phospho-D-gluconate -> NADPH + CO2 + D-Ribulose5-phosphate in the cytosol. 6-Phospho-D-gluconate:NADP+ 2-oxidoreductase (decarboxylating) (EC 1.1.1.351, 1.1.1.44), encoded by 1580__SBML_DOT5SBML_DOT__peg_._1864 or 1580__SBML_DOT5SBML_DOT__peg_._1933.
- NADP + beta-D-Glucose 6-phosphate <-> NADPH + H+ + 6-phospho-D-glucono-1-5-lactone in the cytosol. beta-D-Glucose-6-phosphate:NADP+ 1-oxoreductase (EC 1.1.1.49), encoded by 1580__SBML_DOT5SBML_DOT__peg_._1929.
- H2O + 6-phospho-D-glucono-1-5-lactone -> H+ + 6-Phospho-D-gluconate in the cytosol. 6-Phospho-D-glucono-1,5-lactone lactonohydrolase (EC 3.1.1.31), encoded by 1580__SBML_DOT5SBML_DOT__peg_._627.

Genes: 1580__SBML_DOT5SBML_DOT__peg_._1652, 1580__SBML_DOT5SBML_DOT__peg_._1876, 1580__SBML_DOT5SBML_DOT__peg_._1191, 1580__SBML_DOT5SBML_DOT__peg_._2078, 1580__SBML_DOT5SBML_DOT__peg_._373, 1580__SBML_DOT5SBML_DOT__peg_._564, 1580__SBML_DOT5SBML_DOT__peg_._181, 1580__SBML_DOT5SBML_DOT__peg_._627, 1580__SBML_DOT5SBML_DOT__peg_._1256, 1580__SBML_DOT5SBML_DOT__peg_._398, 1580__SBML_DOT5SBML_DOT__peg_._947, 1580__SBML_DOT5SBML_DOT__peg_._946, 1580__SBML_DOT5SBML_DOT__peg_._1959, 1580__SBML_DOT5SBML_DOT__peg_._2088, 1580__SBML_DOT5SBML_DOT__peg_._1864, 1580__SBML_DOT5SBML_DOT__peg_._1933, 1580__SBML_DOT5SBML_DOT__peg_._1954, 1580__SBML_DOT5SBML_DOT__peg_._2077, 1580__SBML_DOT5SBML_DOT__peg_._2192, 1580__SBML_DOT5SBML_DOT__peg_._1865, 1580__SBML_DOT5SBML_DOT__peg_._957, 1580__SBML_DOT5SBML_DOT__peg_._1929, 1580__SBML_DOT5SBML_DOT__peg_._2142, 1580__SBML_DOT5SBML_DOT__peg_._574

Subsystem: Pentose phosphate pathway